De Novo Triacylglycerol Biosynthesis TG(a-21:0/a-21:0/i-22:0) (SMP0106866, PW107907)

Organism: Rattus norvegicus
Category: Metabolic

Steps:
1. NADH + Dihydroxyacetone phosphate + Hydrogen Ion => NAD + Glycerol 3-phosphate; catalyst: Glycerol-3-phosphate dehydrogenase [NAD(+)], cytoplasmic (Gpd1l)
2. Anteisoheneicosanoyl-CoA + Glycerol 3-phosphate => Coenzyme A + LPA(a-21:0/0:0); catalyst: Glycerol-3-phosphate acyltransferase 2, mitochondrial (Gpat2)
3. Transport: LPA(a-21:0/0:0) [Mitochondrial Outer Membrane] => LPA(a-21:0/0:0) [Endoplasmic Reticulum Membrane]
4. Anteisoheneicosanoyl-CoA + LPA(a-21:0/0:0) => Coenzyme A + PA(a-21:0/a-21:0); catalyst: 1-acylglycerol-3-phosphate O-acyltransferase 1
5. Water + PA(a-21:0/a-21:0) => DG(a-21:0/a-21:0/0:0) + Phosphate; catalyst: Lipin 2
6. DG(a-21:0/a-21:0/0:0) + Isodocosanoyl-CoA => Coenzyme A + TG(a-21:0/a-21:0/i-22:0); catalyst: Diacylglycerol O-acyltransferase (Dgat1)

Linked pathways:
Glycolysis via Dihydroxyacetone phosphate

Proteins:
Glycerol-3-phosphate dehydrogenase [NAD(+)] (Gpd1l, D3ZAP9); Glycerol-3-phosphate acyltransferase 2, mitochondrial (Gpat2, D3ZI76); 1-acylglycerol-3-phosphate O-acyltransferase 1; Lipin 2; Diacylglycerol O-acyltransferase 1 (Dgat1, Q9ERM3)

Metabolites:
Anteisoheneicosanoyl-CoA; Coenzyme A; DG(a-21:0/a-21:0/0:0); Dihydroxyacetone phosphate; Glycerol 3-phosphate; Hydrogen Ion; Isodocosanoyl-CoA; LPA(a-21:0/0:0); NAD; NADH; PA(a-21:0/a-21:0); Phosphate; TG(a-21:0/a-21:0/i-22:0); Water

Description:
A triglyceride (TG, triacylglycerol, TAG, or triacylglyceride) is an ester derived from glycerol and three fatty acids. Triglycerides are the main constituents of body fat in humans and other animals, as well as vegetable fat. They are also present in the blood to enable the bidirectional transference of adipose fat and blood glucose from the liver, and are a major component of human skin oils (Wikipedia). De novo biosynthesis of triglycerides is also known as the phosphatidic acid pathway, and it is mainly associated with the liver and adipose tissue. All membrane-localized enzymes are coloured dark green in the image. First, dihydroxyacetone phosphate (or glycerone phosphate) from glycolysis is used by the cytosolic enzyme glycerol-3-phosphate dehydrogenase [NAD(+)] to synthesize sn-glycerol 3-phosphate. Second, the mitochondrial outer membrane enzyme glycerol-3-phosphate acyltransferase esterifies an acyl-group to the sn-1 position of sn-glycerol 3-phosphate to form 1-acyl-sn-glycerol 3-phosphate (lysophosphatidic acid or LPA). The next three steps are localized to the endoplasmic reticulum membrane. The enzyme 1-acyl-sn-glycerol-3-phosphate acyltransferase converts LPA into phosphatidic acid (1,2-diacyl-sn-glycerol 3-phosphate) by esterifying an acyl-group to the sn-2 position of the glycerol backbone. Next, magnesium-dependent phosphatidate phosphatase catalyzes the conversion of phosphatidic acid into diacylglycerol. Last, the enzyme diacylglycerol O-acyltransferase synthesizes triacylglycerol from diacylglycerol and a fatty acyl-CoA.